One subsystem of NT5002 (franciscozorrilla/melanie_screen_GEMs), a genome-scale metabolic model of an organism or community that the file does not name: 121 reactions and 38 genes.
The model file names no subsystems; reactions are grouped by the subsystem or pathway that their identifiers have in BiGG, VMH, KEGG or MetaCyc, so a group may be only a fragment of its pathway.

- Acetoacetyl-ACP + H+ + Nicotinamide adenine dinucleotide phosphate - reduced <=> (3R)-3-Hydroxyacyl-[acyl-carrier protein] + Nicotinamide adenine dinucleotide phosphate in the cytosol. 3-oxoacyl-[acyl-carrier-protein] reductase (n-C4:0) (EC 1.1.1.100), encoded by NZ_CP072255_1_3687 or NZ_CP072255_1_3989 or NZ_CP072255_1_586.
- (3R)-3-Hydroxyacyl-[acyl-carrier protein] => But-2-enoyl-[acyl-carrier protein] + H2O in the cytosol. 3-hydroxyacyl-[acyl-carrier-protein] dehydratase (n-C4:0) (EC 4.2.1.58), no gene assigned.
- But-2-enoyl-[acyl-carrier protein] + H+ + Nicotinamide adenine dinucleotide - reduced => Butyryl-ACP (n-C4:0ACP) + Nicotinamide adenine dinucleotide in the cytosol. Enoyl-[acyl-carrier-protein] reductase (NADH) (n-C4:0) (EC 2.3.1.-), encoded by NZ_CP072255_1_154 or NZ_CP072255_1_2075.
- Butyryl-ACP (n-C4:0ACP) + H+ + Malonyl-[acyl-carrier protein] => 3-Oxohexanoyl-[acyl-carrier protein] + Acyl carrier protein + CO2 in the cytosol. 3-oxoacyl-[acyl-carrier-protein] synthase (n-C6:0) (EC 2.3.1.86), encoded by NZ_CP072255_1_2924 or NZ_CP072255_1_3732.
- 3-Oxohexanoyl-[acyl-carrier protein] + H+ + Nicotinamide adenine dinucleotide phosphate - reduced <=> (R)-3-Hydroxyhexanoyl-[acyl-carrier protein] + Nicotinamide adenine dinucleotide phosphate in the cytosol. 3-oxoacyl-[acyl-carrier-protein] reductase (n-C6:0) (EC 2.3.1.86), encoded by NZ_CP072255_1_3687 or NZ_CP072255_1_3989 or NZ_CP072255_1_586.
- (R)-3-Hydroxyhexanoyl-[acyl-carrier protein] => H2O + Trans-Hex-2-enoyl-[acyl-carrier protein] in the cytosol. 3-hydroxyacyl-[acyl-carrier-protein] dehydratase (n-C6:0) (EC 4.2.1.59), no gene assigned.
- H+ + Nicotinamide adenine dinucleotide - reduced + Trans-Hex-2-enoyl-[acyl-carrier protein] => Hexanoyl-ACP (n-C6:0ACP) + Nicotinamide adenine dinucleotide in the cytosol. Enoyl-[acyl-carrier-protein] reductase (NADH) (n-C6:0) (EC 2.3.1.-), encoded by NZ_CP072255_1_154 or NZ_CP072255_1_2075.
- H+ + Hexanoyl-ACP (n-C6:0ACP) + Malonyl-[acyl-carrier protein] => 3-Oxooctanoyl-[acyl-carrier protein] + Acyl carrier protein + CO2 in the cytosol. 3-oxoacyl-[acyl-carrier-protein] synthase (n-C8:0) (EC 2.3.1.86), encoded by NZ_CP072255_1_2924 or NZ_CP072255_1_3732.
- 3-Oxooctanoyl-[acyl-carrier protein] + H+ + Nicotinamide adenine dinucleotide phosphate - reduced <=> (R)-3-Hydroxyoctanoyl-[acyl-carrier protein] + Nicotinamide adenine dinucleotide phosphate in the cytosol. 3-oxoacyl-[acyl-carrier-protein] reductase (n-C8:0) (EC 2.3.1.86), encoded by NZ_CP072255_1_3687 or NZ_CP072255_1_3989 or NZ_CP072255_1_586.
- (R)-3-Hydroxyoctanoyl-[acyl-carrier protein] => H2O + Trans-Oct-2-enoyl-[acyl-carrier protein] in the cytosol. 3-hydroxyacyl-[acyl-carrier-protein] dehydratase (n-C8:0) (EC 4.2.1.59), no gene assigned.
- H+ + Nicotinamide adenine dinucleotide - reduced + Trans-Oct-2-enoyl-[acyl-carrier protein] => Nicotinamide adenine dinucleotide + Octanoyl-ACP (n-C8:0ACP) in the cytosol. Enoyl-[acyl-carrier-protein] reductase (NADH) (n-C8:0) (EC 2.3.1.-), encoded by NZ_CP072255_1_154 or NZ_CP072255_1_2075.
- H+ + Malonyl-[acyl-carrier protein] + Octanoyl-ACP (n-C8:0ACP) => 3-Oxodecanoyl-[acyl-carrier protein] + Acyl carrier protein + CO2 in the cytosol. 3-oxoacyl-[acyl-carrier-protein] synthase (n-C10:0) (EC 2.3.1.86), encoded by NZ_CP072255_1_2924 or NZ_CP072255_1_3732.
- 3-Oxodecanoyl-[acyl-carrier protein] + H+ + Nicotinamide adenine dinucleotide phosphate - reduced <=> (R)-3-Hydroxydecanoyl-[acyl-carrier protein] + Nicotinamide adenine dinucleotide phosphate in the cytosol. 3-oxoacyl-[acyl-carrier-protein] reductase (n-C10:0) (EC 2.3.1.86), encoded by NZ_CP072255_1_3687 or NZ_CP072255_1_3989 or NZ_CP072255_1_586.
- (R)-3-Hydroxydecanoyl-[acyl-carrier protein] => H2O + Trans-Dec-2-enoyl-[acyl-carrier protein] in the cytosol. 3-hydroxyacyl-[acyl-carrier-protein] dehydratase (n-C10:0) (EC 4.2.1.59), no gene assigned.
- H+ + Nicotinamide adenine dinucleotide - reduced + Trans-Dec-2-enoyl-[acyl-carrier protein] => Decanoyl-ACP (n-C10:0ACP) + Nicotinamide adenine dinucleotide in the cytosol. Enoyl-[acyl-carrier-protein] reductase (NADH) (n-C10:0) (EC 2.3.1.-), encoded by NZ_CP072255_1_154 or NZ_CP072255_1_2075.
- Decanoyl-ACP (n-C10:0ACP) + H+ + Malonyl-[acyl-carrier protein] => 3-Oxododecanoyl-[acyl-carrier protein] + Acyl carrier protein + CO2 in the cytosol. 3-oxoacyl-[acyl-carrier-protein] synthase (n-C12:0) (EC 2.3.1.86), encoded by NZ_CP072255_1_2924 or NZ_CP072255_1_3732.
- 3-Oxododecanoyl-[acyl-carrier protein] + H+ + Nicotinamide adenine dinucleotide phosphate - reduced <=> (R)-3-Hydroxydodecanoyl-[acyl-carrier protein] + Nicotinamide adenine dinucleotide phosphate in the cytosol. 3-oxoacyl-[acyl-carrier-protein] reductase (n-C12:0) (EC 2.3.1.86), encoded by NZ_CP072255_1_3687 or NZ_CP072255_1_3989 or NZ_CP072255_1_586.
- (R)-3-Hydroxydodecanoyl-[acyl-carrier protein] => H2O + Trans-Dodec-2-enoyl-[acyl-carrier protein] in the cytosol. 3-hydroxyacyl-[acyl-carrier-protein] dehydratase (n-C12:0) (EC 4.2.1.59), no gene assigned.
- H+ + Nicotinamide adenine dinucleotide - reduced + Trans-Dodec-2-enoyl-[acyl-carrier protein] => Dodecanoyl-ACP (n-C12:0ACP) + Nicotinamide adenine dinucleotide in the cytosol. Enoyl-[acyl-carrier-protein] reductase (NADH) (n-C12:0) (EC 2.3.1.-), encoded by NZ_CP072255_1_154 or NZ_CP072255_1_2075.
- Dodecanoyl-ACP (n-C12:0ACP) + H+ + Malonyl-[acyl-carrier protein] => 3-Oxotetradecanoyl-[acyl-carrier protein] + Acyl carrier protein + CO2 in the cytosol. 3-oxoacyl-[acyl-carrier-protein] synthase (n-C14:0) (EC 2.3.1.86), encoded by NZ_CP072255_1_2924 or NZ_CP072255_1_3732.
- 3-Oxotetradecanoyl-[acyl-carrier protein] + H+ + Nicotinamide adenine dinucleotide phosphate - reduced <=> (R)-3-Hydroxytetradecanoyl-[acyl-carrier protein] + Nicotinamide adenine dinucleotide phosphate in the cytosol. 3-oxoacyl-[acyl-carrier-protein] reductase (n-C14:0) (EC 2.3.1.86), encoded by NZ_CP072255_1_3687 or NZ_CP072255_1_3989 or NZ_CP072255_1_586.
- (R)-3-Hydroxytetradecanoyl-[acyl-carrier protein] => H2O + Trans-Tetradec-2-enoyl-[acyl-carrier protein] in the cytosol. 3-hydroxyacyl-[acyl-carrier-protein] dehydratase (n-C14:0) (EC 4.2.1.59), no gene assigned.
- H+ + Nicotinamide adenine dinucleotide - reduced + Trans-Tetradec-2-enoyl-[acyl-carrier protein] => Myristoyl-ACP (n-C14:0ACP) + Nicotinamide adenine dinucleotide in the cytosol. Enoyl-[acyl-carrier-protein] reductase (NADH) (n-C14:0) (EC 2.3.1.-), encoded by NZ_CP072255_1_154 or NZ_CP072255_1_2075.
- H+ + Malonyl-[acyl-carrier protein] + Myristoyl-ACP (n-C14:0ACP) => 3-Oxohexadecanoyl-[acyl-carrier protein] + Acyl carrier protein + CO2 in the cytosol. 3-oxoacyl-[acyl-carrier-protein] synthase (n-C16:0) (EC 2.3.1.86), encoded by NZ_CP072255_1_2924 or NZ_CP072255_1_3732.
- 3-Oxohexadecanoyl-[acyl-carrier protein] + H+ + Nicotinamide adenine dinucleotide phosphate - reduced <=> R-3-hydroxypalmitoyl-[acyl-carrier protein] + Nicotinamide adenine dinucleotide phosphate in the cytosol. 3-oxoacyl-[acyl-carrier-protein] reductase (n-C16:0) (EC 2.3.1.86), encoded by NZ_CP072255_1_3687 or NZ_CP072255_1_3989 or NZ_CP072255_1_586.
- R-3-hydroxypalmitoyl-[acyl-carrier protein] => H2O + Trans-Hexadec-2-enoyl-[acyl-carrier protein] in the cytosol. 3-hydroxyacyl-[acyl-carrier-protein] dehydratase (n-C16:0) (EC 4.2.1.59), no gene assigned.
- H+ + Nicotinamide adenine dinucleotide - reduced + Trans-Hexadec-2-enoyl-[acyl-carrier protein] => Nicotinamide adenine dinucleotide + Palmitoyl-ACP (n-C16:0ACP) in the cytosol. Enoyl-[acyl-carrier-protein] reductase (NADH) (n-C16:0) (EC 1.3.1.9), encoded by NZ_CP072255_1_154 or NZ_CP072255_1_2075.
- H+ + Malonyl-[acyl-carrier protein] + Palmitoyl-ACP (n-C16:0ACP) => 3-Oxooctadecanoyl-[acyl-carrier protein] + Acyl carrier protein + CO2 in the cytosol. 3-oxoacyl-[acyl-carrier-protein] synthase (n-C18:0) (EC 2.3.1.41), encoded by NZ_CP072255_1_2924 or NZ_CP072255_1_3732.
- 3-Oxooctadecanoyl-[acyl-carrier protein] + H+ + Nicotinamide adenine dinucleotide phosphate - reduced <=> (R)-3-Hydroxyoctadecanoyl-[acyl-carrier protein] + Nicotinamide adenine dinucleotide phosphate in the cytosol. 3-oxoacyl-[acyl-carrier-protein] reductase (n-C18:0) (EC 1.1.1.100), encoded by NZ_CP072255_1_3687 or NZ_CP072255_1_3989 or NZ_CP072255_1_586.
- (R)-3-Hydroxyoctadecanoyl-[acyl-carrier protein] => H2O + Trans-octadec-2-enoyl-[acyl-carrier protein] in the cytosol. 3-hydroxyacyl-[acyl-carrier-protein] dehydratase (n-C18:0) (EC 4.2.1.61), no gene assigned.
- H+ + Nicotinamide adenine dinucleotide - reduced + Trans-octadec-2-enoyl-[acyl-carrier protein] => Nicotinamide adenine dinucleotide + Octadecanoyl-ACP (n-C18:0ACP) in the cytosol. Enoyl-[acyl-carrier-protein] reductase (NADH) (n-C18:0) (EC 1.3.1.9), encoded by NZ_CP072255_1_154 or NZ_CP072255_1_2075.
- H+ + Nicotinamide adenine dinucleotide phosphate - reduced + Trans-octadec-2-enoyl-[acyl-carrier protein] => Nicotinamide adenine dinucleotide phosphate + Octadecanoyl-ACP (n-C18:0ACP) in the cytosol. Enoyl-[acyl-carrier-protein] reductase (NADPH) (n-C18:0) (EC 1.3.1.10), encoded by NZ_CP072255_1_154.
- Acyl carrier protein + ATP + Tetradecanoate (n-C14:0) => AMP + Myristoyl-ACP (n-C14:0ACP) + Diphosphate in the cytosol. Acyl-[acyl-carrier-protein] synthetase (n-C14:0) (EC 6.2.1.20), encoded by NZ_CP072255_1_1772 or NZ_CP072255_1_3733.
- H2O + Myristoyl-ACP (n-C14:0ACP) => Acyl carrier protein + H+ + Tetradecanoate (n-C14:0) in the cytosol. Fatty-acyl-ACP hydrolase (EC 3.1.2.14), encoded by NZ_CP072255_1_1008.
- Acyl carrier protein + ATP + Tetradecenoate (n-C14:1) => AMP + Diphosphate + Cis-tetradec-7-enoyl-[acyl-carrier protein] (n-C14:1) in the cytosol. Acyl-[acyl-carrier-protein] synthetase  (n-C14:1) (EC 6.2.1.20), encoded by NZ_CP072255_1_1772 or NZ_CP072255_1_3733.
- H+ + Malonyl-[acyl-carrier protein] + Cis-tetradec-7-enoyl-[acyl-carrier protein] (n-C14:1) => 3-oxo-cis-palm-9-eoyl-[acyl-carrier protein] + Acyl carrier protein + CO2 in the cytosol. 3-oxoacyl-[acyl-carrier-protein] synthase (n-C16:1) (EC 2.3.1.41), encoded by NZ_CP072255_1_2924 or NZ_CP072255_1_3732.
- 3-oxo-cis-palm-9-eoyl-[acyl-carrier protein] + H+ + Nicotinamide adenine dinucleotide phosphate - reduced => (R)-3-hydroxy-cis-palm-9-eoyl-[acyl-carrier protein] + Nicotinamide adenine dinucleotide phosphate in the cytosol. 3-oxoacyl-[acyl-carrier-protein] reductase (n-C16:1) (EC 1.1.1.100), encoded by NZ_CP072255_1_3687 or NZ_CP072255_1_3989 or NZ_CP072255_1_586.
- (R)-3-hydroxy-cis-palm-9-eoyl-[acyl-carrier protein] => H2O + Trans-3-cis-9-palmitoleoyl-[acyl-carrier protein] in the cytosol. 3-hydroxyacyl-[acyl-carrier-protein] dehydratase (n-C16:1) (EC 4.2.1.61), no gene assigned.
- H+ + Nicotinamide adenine dinucleotide - reduced + Trans-3-cis-9-palmitoleoyl-[acyl-carrier protein] => Cis-hexadec-9-enoyl-[acyl-carrier protein] (n-C16:1) + Nicotinamide adenine dinucleotide in the cytosol. Enoyl-[acyl-carrier-protein] reductase (NADH) (n-C16:1) (EC 1.3.1.9), encoded by NZ_CP072255_1_154 or NZ_CP072255_1_2075.
- H+ + Cis-hexadec-9-enoyl-[acyl-carrier protein] (n-C16:1) + Malonyl-[acyl-carrier protein] => 3-oxo-cis-vacc-11-enoyl-[acyl-carrier protein] + Acyl carrier protein + CO2 in the cytosol. 3-oxoacyl-[acyl-carrier-protein] synthase (n-C18:1) (EC 2.3.1.179), encoded by NZ_CP072255_1_2924 or NZ_CP072255_1_3732.
- 3-oxo-cis-vacc-11-enoyl-[acyl-carrier protein] + H+ + Nicotinamide adenine dinucleotide phosphate - reduced => (R)-3-hydroxy-cis-vacc-11-enoyl-[acyl-carrier protein] + Nicotinamide adenine dinucleotide phosphate in the cytosol. 3-oxoacyl-[acyl-carrier-protein] reductase (n-C18:1) (EC 1.1.1.100), encoded by NZ_CP072255_1_3687 or NZ_CP072255_1_3989 or NZ_CP072255_1_586.
- (R)-3-hydroxy-cis-vacc-11-enoyl-[acyl-carrier protein] => H2O + Trans-3-cis-11-vacceoyl-[acyl-carrier protein] in the cytosol. 3-hydroxyacyl-[acyl-carrier-protein] dehydratase (n-C18:1) (EC 4.2.1.61), no gene assigned.
- H+ + Nicotinamide adenine dinucleotide - reduced + Trans-3-cis-11-vacceoyl-[acyl-carrier protein] => Nicotinamide adenine dinucleotide + Cis-octadec-11-enoyl-[acyl-carrier protein] (n-C18:1) in the cytosol. Enoyl-[acyl-carrier-protein] reductase (NADH) (n-C18:1) (EC 1.3.1.9), encoded by NZ_CP072255_1_154 or NZ_CP072255_1_2075.
- H+ + Nicotinamide adenine dinucleotide phosphate - reduced + Trans-3-cis-11-vacceoyl-[acyl-carrier protein] => Nicotinamide adenine dinucleotide phosphate + Cis-octadec-11-enoyl-[acyl-carrier protein] (n-C18:1) in the cytosol. Enoyl-[acyl-carrier-protein] reductase (NADPH) (n-C18:1) (EC 1.3.1.10), encoded by NZ_CP072255_1_154.
- Acyl carrier protein + ATP + Hexadecanoate (n-C16:0) => AMP + Palmitoyl-ACP (n-C16:0ACP) + Diphosphate in the cytosol. Acyl-[acyl-carrier-protein] synthetase  (n-C16:0) (EC 6.2.1.20), encoded by NZ_CP072255_1_1772 or NZ_CP072255_1_3733.
- H2O + Palmitoyl-ACP (n-C16:0ACP) => Acyl carrier protein + H+ + Hexadecanoate (n-C16:0) in the cytosol. Fatty-acyl-ACP hydrolase (EC 3.1.2.14), encoded by NZ_CP072255_1_1008.
- Acyl carrier protein + ATP + Hexadecenoate (n-C16:1) => AMP + Cis-hexadec-9-enoyl-[acyl-carrier protein] (n-C16:1) + Diphosphate in the cytosol. Acyl-[acyl-carrier-protein] synthetase  (n-C16:1), encoded by NZ_CP072255_1_1772 or NZ_CP072255_1_3733.
- H2O + Cis-hexadec-9-enoyl-[acyl-carrier protein] (n-C16:1) => Acyl carrier protein + H+ + Hexadecenoate (n-C16:1) in the cytosol. Fatty-acyl-ACP hydrolase (EC 3.1.2.14), encoded by NZ_CP072255_1_1008.
- Acyl carrier protein + ATP + Octadecenoate (n-C18:1) => AMP + Cis-octadec-11-enoyl-[acyl-carrier protein] (n-C18:1) + Diphosphate in the cytosol. Acyl-[acyl-carrier-protein] synthetase  (n-C18:1), encoded by NZ_CP072255_1_1772 or NZ_CP072255_1_3733.
- Acyl carrier protein + ATP + Octadecanoate (n-C18:0) => AMP + Octadecanoyl-ACP (n-C18:0ACP) + Diphosphate in the cytosol. Acyl-[acyl-carrier-protein] synthetase  (n-C18:0) (EC 6.2.1.20), encoded by NZ_CP072255_1_1772 or NZ_CP072255_1_3733.
- Acyl carrier protein + ATP + Dodecanoate (n-C12:0) => AMP + Dodecanoyl-ACP (n-C12:0ACP) + Diphosphate in the cytosol. Acyl-[acyl-carrier-protein] synthetase  (n-C12:0) (EC 6.2.1.), encoded by NZ_CP072255_1_1772 or NZ_CP072255_1_3733.
- Dodecanoyl-ACP (n-C12:0ACP) + H2O => Acyl carrier protein + Dodecanoate (n-C12:0) + H+ in the cytosol. Fatty-acyl-ACP hydrolase (EC 3.1.2.21), encoded by NZ_CP072255_1_1008.
- Acyl carrier protein + ATP + Decanoate (n-C10:0) => AMP + Decanoyl-ACP (n-C10:0ACP) + Diphosphate in the cytosol. Acyl-[acyl-carrier-protein] synthetase  (n-C10:0) (EC 6.2.1.20), encoded by NZ_CP072255_1_1772 or NZ_CP072255_1_3733.
- Decanoyl-ACP (n-C10:0ACP) + H2O => Acyl carrier protein + Decanoate (n-C10:0) + H+ in the cytosol. Fatty-acyl-ACP hydrolase (EC 3.1.2.21), encoded by NZ_CP072255_1_1008.
- Acyl carrier protein + ATP + Octanoate (n-C8:0) => AMP + Octanoyl-ACP (n-C8:0ACP) + Diphosphate in the cytosol. Acyl-[acyl-carrier-protein] synthetase  (n-C8:0) (EC 6.2.1.), encoded by NZ_CP072255_1_1772 or NZ_CP072255_1_3733.
- H2O + Octanoyl-ACP (n-C8:0ACP) => Acyl carrier protein + H+ + Octanoate (n-C8:0) in the cytosol. Fatty-acyl-ACP hydrolase (EC 3.1.2.21), encoded by NZ_CP072255_1_1008.
- H+ + Nicotinamide adenine dinucleotide phosphate - reduced + Trans-3-cis-9-palmitoleoyl-[acyl-carrier protein] => Cis-hexadec-9-enoyl-[acyl-carrier protein] (n-C16:1) + Nicotinamide adenine dinucleotide phosphate in the cytosol. Enoyl-[acyl-carrier-protein] reductase (NADPH) (n-C16:1) (EC 1.3.1.10), encoded by NZ_CP072255_1_154.
- H2O + Cis-tetradec-7-enoyl-[acyl-carrier protein] (n-C14:1) => Acyl carrier protein + H+ + Tetradecenoate (n-C14:1) in the cytosol. Fatty-acyl-ACP hydrolase (EC 3.1.2.14), encoded by NZ_CP072255_1_1008.
- H+ + Nicotinamide adenine dinucleotide phosphate - reduced + Trans-Hexadec-2-enoyl-[acyl-carrier protein] => Nicotinamide adenine dinucleotide phosphate + Palmitoyl-ACP (n-C16:0ACP) in the cytosol. Enoyl-[acyl-carrier-protein] reductase (NADPH) (n-C16:0) (EC 1.3.1.10), encoded by NZ_CP072255_1_154.
- H+ + Nicotinamide adenine dinucleotide phosphate - reduced + Trans-Tetradec-2-enoyl-[acyl-carrier protein] => Myristoyl-ACP (n-C14:0ACP) + Nicotinamide adenine dinucleotide phosphate in the cytosol. Enoyl-[acyl-carrier-protein] reductase (NADPH) (n-C14:0) (EC 2.3.1.86), encoded by NZ_CP072255_1_154.
- H+ + Nicotinamide adenine dinucleotide phosphate - reduced + Trans-Dodec-2-enoyl-[acyl-carrier protein] => Dodecanoyl-ACP (n-C12:0ACP) + Nicotinamide adenine dinucleotide phosphate in the cytosol. Enoyl-[acyl-carrier-protein] reductase (NADPH) (n-C12:0) (EC 2.3.1.86), encoded by NZ_CP072255_1_154.
- H+ + Nicotinamide adenine dinucleotide phosphate - reduced + Trans-Dec-2-enoyl-[acyl-carrier protein] => Decanoyl-ACP (n-C10:0ACP) + Nicotinamide adenine dinucleotide phosphate in the cytosol. Enoyl-[acyl-carrier-protein] reductase (NADPH) (n-C10:0) (EC 2.3.1.86), encoded by NZ_CP072255_1_154.
- Trans-Dec-2-enoyl-[acyl-carrier protein] <=> Cis-dec-3-enoyl-[acyl-carrier protein] (n-C10:1) in the cytosol. Trans-2-decenoyl-ACP isomerase, no gene assigned.
- Cis-dec-3-enoyl-[acyl-carrier protein] (n-C10:1) + H+ + Malonyl-[acyl-carrier protein] => 3-oxo-cis-dodec-5-enoyl-[acyl-carrier protein] + Acyl carrier protein + CO2 in the cytosol. 3-oxoacyl-[acyl-carrier-protein] synthase (n-C12:1) (EC 2.3.1.41), encoded by NZ_CP072255_1_2924 or NZ_CP072255_1_3732.
- 3-oxo-cis-dodec-5-enoyl-[acyl-carrier protein] + H+ + Nicotinamide adenine dinucleotide phosphate - reduced => (R)-3-hydroxy-cis-dodec-5-enoyl-[acyl-carrier protein] + Nicotinamide adenine dinucleotide phosphate in the cytosol. 3-oxoacyl-[acyl-carrier-protein] reductase (n-C12:1) (EC 1.1.1.100), encoded by NZ_CP072255_1_3687 or NZ_CP072255_1_3989 or NZ_CP072255_1_586.
- (R)-3-hydroxy-cis-dodec-5-enoyl-[acyl-carrier protein] => H2O + Trans-3-cis-5-dodecenoyl-[acyl-carrier protein] in the cytosol. 3-hydroxyacyl-[acyl-carrier-protein] dehydratase (n-C12:1) (EC 4.2.1.61), no gene assigned.
- H+ + Nicotinamide adenine dinucleotide - reduced + Trans-3-cis-5-dodecenoyl-[acyl-carrier protein] => Cis-dodec-5-enoyl-[acyl-carrier protein] (n-C12:1) + Nicotinamide adenine dinucleotide in the cytosol. Enoyl-[acyl-carrier-protein] reductase (NADH) (n-C12:1) (EC 1.3.1.9), encoded by NZ_CP072255_1_154 or NZ_CP072255_1_2075.
- Cis-dodec-5-enoyl-[acyl-carrier protein] (n-C12:1) + H+ + Malonyl-[acyl-carrier protein] => 3-oxo-cis-myristol-7-eoyl-[acyl-carrier protein] + Acyl carrier protein + CO2 in the cytosol. 3-oxoacyl-[acyl-carrier-protein] synthase (n-C14:1) (EC 2.3.1.41), encoded by NZ_CP072255_1_2924 or NZ_CP072255_1_3732.
- 3-oxo-cis-myristol-7-eoyl-[acyl-carrier protein] + H+ + Nicotinamide adenine dinucleotide phosphate - reduced => (R)-3-hydroxy-cis-myristol-7-eoyl-[acyl-carrier protein] + Nicotinamide adenine dinucleotide phosphate in the cytosol. 3-oxoacyl-[acyl-carrier-protein] reductase (n-C14:1) (EC 1.1.1.100), encoded by NZ_CP072255_1_3687 or NZ_CP072255_1_3989 or NZ_CP072255_1_586.
- (R)-3-hydroxy-cis-myristol-7-eoyl-[acyl-carrier protein] => H2O + Trans-3-cis-7-myristoleoyl-[acyl-carrier protein] in the cytosol. 3-hydroxyacyl-[acyl-carrier-protein] dehydratase (n-C14:1) (EC 4.2.1.61), no gene assigned.
- H+ + Nicotinamide adenine dinucleotide - reduced + Trans-3-cis-7-myristoleoyl-[acyl-carrier protein] => Nicotinamide adenine dinucleotide + Cis-tetradec-7-enoyl-[acyl-carrier protein] (n-C14:1) in the cytosol. Enoyl-[acyl-carrier-protein] reductase (NADH) (n-C14:1) (EC 1.3.1.9), encoded by NZ_CP072255_1_154 or NZ_CP072255_1_2075.
- H+ + Nicotinamide adenine dinucleotide phosphate - reduced + Trans-3-cis-7-myristoleoyl-[acyl-carrier protein] => Nicotinamide adenine dinucleotide phosphate + Cis-tetradec-7-enoyl-[acyl-carrier protein] (n-C14:1) in the cytosol. Enoyl-[acyl-carrier-protein] reductase (NADPH) (n-C14:1) (EC 1.3.1.10), encoded by NZ_CP072255_1_154.
- H+ + Nicotinamide adenine dinucleotide phosphate - reduced + Trans-3-cis-5-dodecenoyl-[acyl-carrier protein] => Cis-dodec-5-enoyl-[acyl-carrier protein] (n-C12:1) + Nicotinamide adenine dinucleotide phosphate in the cytosol. Enoyl-[acyl-carrier-protein] reductase (NADPH) (n-C12:1) (EC 1.3.1.10), encoded by NZ_CP072255_1_154.
- H+ + Nicotinamide adenine dinucleotide phosphate - reduced + Trans-Oct-2-enoyl-[acyl-carrier protein] => Nicotinamide adenine dinucleotide phosphate + Octanoyl-ACP (n-C8:0ACP) in the cytosol. Enoyl-[acyl-carrier-protein] reductase (NADPH) (n-C8:0) (EC 2.3.1.86), encoded by NZ_CP072255_1_154.
- H+ + Nicotinamide adenine dinucleotide phosphate - reduced + Trans-Hex-2-enoyl-[acyl-carrier protein] => Hexanoyl-ACP (n-C6:0ACP) + Nicotinamide adenine dinucleotide phosphate in the cytosol. Enoyl-[acyl-carrier-protein] reductase (NADPH) (n-C6:0) (EC 2.3.1.86), encoded by NZ_CP072255_1_154.
- But-2-enoyl-[acyl-carrier protein] + H+ + Nicotinamide adenine dinucleotide phosphate - reduced => Butyryl-ACP (n-C4:0ACP) + Nicotinamide adenine dinucleotide phosphate in the cytosol. Enoyl-[acyl-carrier-protein] reductase (NADPH) (n-C4:0) (EC 2.3.1.86), encoded by NZ_CP072255_1_154.
- 2 D-Alanine + ATP <=> ADP + D-Alanyl-D-alanine + H+ + Phosphate in the cytosol. D-alanine-D-alanine ligase (reversible) (EC 6.3.2.4), encoded by NZ_CP072255_1_3059.
- D-Alanyl-D-alanine + ATP + UDP-N-acetylmuramoyl-L-alanyl-D-gamma-glutamyl-meso-2,6-diaminopimelate => ADP + H+ + Phosphate + UDP-N-acetylmuramoyl-L-alanyl-D-glutamyl-meso-2,6-diaminopimeloyl-D-alanyl-D-alanine in the cytosol. UDP-N-acetylmuramoyl-L-alanyl-D-glutamyl-meso-2,6-diaminopimeloyl-D-alanyl-D-alanine synthetase (EC 6.3.2.10), encoded by NZ_CP072255_1_3082.
- Undecaprenyl phosphate + UDP-N-acetylmuramoyl-L-alanyl-D-glutamyl-meso-2,6-diaminopimeloyl-D-alanyl-D-alanine => Undecaprenyl-diphospho-N-acetylmuramoyl-L-alanyl-D-glutamyl-meso-2,6-diaminopimeloyl-D-alanyl-D-alanine + UMP in the cytosol. Phospho-N-acetylmuramoyl-pentapeptide-transferase (meso-2,6-diaminopimelate) (EC 2.7.8.13), encoded by NZ_CP072255_1_3191.
- UDP-N-acetyl-D-glucosamine + Undecaprenyl-diphospho-N-acetylmuramoyl-L-alanyl-D-glutamyl-meso-2,6-diaminopimeloyl-D-alanyl-D-alanine => H+ + Undecaprenyl-diphospho-N-acetylmuramoyl-(N-acetylglucosamine)-L-ala-D-glu-meso-2,6-diaminopimeloyl-D-ala-D-ala + UDP in the cytosol. UDP-N-acetylglucosamine-N-acetylmuramyl-(pentapeptide)pyrophosphoryl-undecaprenol N-acetylglucosamine transferase (EC 2.4.1.227), encoded by NZ_CP072255_1_3194.
- ATP [cytosol] + Coenzyme A [cytosol] + Decanoate (n-C10:0) [periplasm] + H+ [periplasm] => AMP [cytosol] + Decanoyl-CoA (n-C10:0CoA) [cytosol] + H+ [cytosol] + Diphosphate [cytosol]. Fatty-acid-CoA ligase (decanoate transport via vectoral Co-A coupling), encoded by NZ_CP072255_1_1772 or NZ_CP072255_1_3325.
- Decanoyl-CoA (n-C10:0CoA) + H2O => Coenzyme A + Decanoate (n-C10:0) + H+ in the cytosol. Fatty-acid-CoA thioesterase (decanoate) (EC 3.1.2.2), no gene assigned.
- ATP [cytosol] + Coenzyme A [cytosol] + Dodecanoate (n-C12:0) [periplasm] + H+ [periplasm] => AMP [cytosol] + Dodecanoyl-CoA (n-C12:0CoA) [cytosol] + H+ [cytosol] + Diphosphate [cytosol]. Fatty-acid-CoA ligase (dodecanoate transport via vectoral Co-A coupling), encoded by NZ_CP072255_1_1772 or NZ_CP072255_1_3325.
- ATP [cytosol] + Coenzyme A [cytosol] + H+ [periplasm] + Tetradecanoate (n-C14:0) [periplasm] => AMP [cytosol] + H+ [cytosol] + Diphosphate [cytosol] + Tetradecanoyl-CoA (n-C14:0CoA) [cytosol]. Fatty-acid-CoA ligase (tetradecanoate transport via vectoral Co-A coupling), encoded by NZ_CP072255_1_1772 or NZ_CP072255_1_3325.
- H2O + Tetradecanoyl-CoA (n-C14:0CoA) => Coenzyme A + H+ + Tetradecanoate (n-C14:0) in the cytosol. Fatty-acid-CoA thioesterase (tetradecanoate) (EC 3.1.2.2), no gene assigned.
- ATP [cytosol] + Coenzyme A [cytosol] + H+ [periplasm] + Tetradecenoate (n-C14:1) [periplasm] => AMP [cytosol] + H+ [cytosol] + Diphosphate [cytosol] + Tetradecenoyl-CoA (n-C14:1CoA) [cytosol]. Fatty-acid-CoA ligase (tetradecenoate transport via vectoral Co-A coupling), encoded by NZ_CP072255_1_1772 or NZ_CP072255_1_3325.
- H2O + Tetradecenoyl-CoA (n-C14:1CoA) => Coenzyme A + H+ + Tetradecenoate (n-C14:1) in the cytosol. Fatty-acid-CoA thioesterase (tetradecenoate), no gene assigned.
- ATP [cytosol] + Coenzyme A [cytosol] + H+ [periplasm] + Hexadecanoate (n-C16:0) [periplasm] => AMP [cytosol] + H+ [cytosol] + Palmitoyl-CoA (n-C16:0CoA) [cytosol] + Diphosphate [cytosol]. Fatty-acid-CoA ligase (hexadecanoate transport via vectoral Co-A coupling), encoded by NZ_CP072255_1_1772 or NZ_CP072255_1_3325.
- H2O + Palmitoyl-CoA (n-C16:0CoA) => Coenzyme A + H+ + Hexadecanoate (n-C16:0) in the cytosol. Fatty-acid-CoA thioesterase (hexadecanoate) (EC 3.1.2.22), no gene assigned.
- ATP [cytosol] + Coenzyme A [cytosol] + H+ [periplasm] + Hexadecenoate (n-C16:1) [periplasm] => AMP [cytosol] + H+ [cytosol] + Hexadecenoyl-CoA (n-C16:1CoA) [cytosol] + Diphosphate [cytosol]. Fatty-acid-CoA ligase (hexadecenoate transport via vectoral Co-A coupling), encoded by NZ_CP072255_1_1772 or NZ_CP072255_1_3325.
- H2O + Hexadecenoyl-CoA (n-C16:1CoA) => Coenzyme A + H+ + Hexadecenoate (n-C16:1) in the cytosol. Fatty-acid-CoA thioesterase (hexadecenoate), no gene assigned.
- ATP [cytosol] + Coenzyme A [cytosol] + H+ [periplasm] + Octadecanoate (n-C18:0) [periplasm] => AMP [cytosol] + H+ [cytosol] + Diphosphate [cytosol] + Stearoyl-CoA (n-C18:0CoA) [cytosol]. Fatty-acid-CoA ligase (octadecanoate transport via vectoral Co-A coupling), encoded by NZ_CP072255_1_1772 or NZ_CP072255_1_3325.
- H2O + Stearoyl-CoA (n-C18:0CoA) => Coenzyme A + H+ + Octadecanoate (n-C18:0) in the cytosol. Fatty-acid-CoA thioesterase (octadecanoate) (EC 3.1.2.2), no gene assigned.
- ATP [cytosol] + Coenzyme A [cytosol] + H+ [periplasm] + Octadecenoate (n-C18:1) [periplasm] => AMP [cytosol] + H+ [cytosol] + Octadecenoyl-CoA (n-C18:1CoA) [cytosol] + Diphosphate [cytosol]. Fatty-acid-CoA ligase (octadecenoate transport via vectoral Co-A coupling), encoded by NZ_CP072255_1_1772 or NZ_CP072255_1_3325.
- ATP [cytosol] + Coenzyme A [cytosol] + H+ [periplasm] + Hexanoate (n-C6:0) [periplasm] => AMP [cytosol] + H+ [cytosol] + Hexanoyl-CoA (n-C6:0CoA) [cytosol] + Diphosphate [cytosol]. Fatty-acid-CoA ligase (hexanoate transport via vectoral Co-A coupling), encoded by NZ_CP072255_1_1772 or NZ_CP072255_1_3325.
- ATP [cytosol] + Coenzyme A [cytosol] + H+ [periplasm] + Octanoate (n-C8:0) [periplasm] => AMP [cytosol] + H+ [cytosol] + Octanoyl-CoA (n-C8:0CoA) [cytosol] + Diphosphate [cytosol]. Fatty-acid-CoA ligase (octanoate transport via vectoral Co-A coupling), encoded by NZ_CP072255_1_1772 or NZ_CP072255_1_3325.
- H2O + Octanoyl-CoA (n-C8:0CoA) => Coenzyme A + H+ + Octanoate (n-C8:0) in the cytosol. Fatty-acid-CoA thioesterase (octanoate), no gene assigned.
- Acetyl-CoA + D-Glucosamine 1-phosphate => N-Acetyl-D-glucosamine 1-phosphate + Coenzyme A + H+ in the cytosol. Glucosamine-1-phosphate N-acetyltransferase (EC 2.3.1.157), encoded by NZ_CP072255_1_3741.
- N-Acetyl-D-glucosamine 1-phosphate + H+ + UTP => Diphosphate + UDP-N-acetyl-D-glucosamine in the cytosol. UDP-N-acetylglucosamine diphosphorylase (EC 2.7.7.23), encoded by NZ_CP072255_1_3741.
- UDP-N-acetyl-D-glucosamine + Undecaprenyl phosphate => UMP + Undecaprenyl diphospho N-acetyl-glucosamine in the cytosol. UDP-N-acetylglucosamine:undecaprenylphosphate N-acetylglucosamine -1-phosphate transferase, no gene assigned.
- Phosphoenolpyruvate + UDP-N-acetyl-D-glucosamine => Phosphate + UDP-N-acetyl-3-O-(1-carboxyvinyl)-D-glucosamine in the cytosol. UDP-N-acetylglucosamine 1-carboxyvinyltransferase (EC 2.5.1.7), encoded by NZ_CP072255_1_2593.
- H+ + Nicotinamide adenine dinucleotide phosphate - reduced + UDP-N-acetyl-3-O-(1-carboxyvinyl)-D-glucosamine => Nicotinamide adenine dinucleotide phosphate + UDP-N-acetylmuramate in the cytosol. UDP-N-acetylenolpyruvoylglucosamine reductase (EC 1.3.1.98), encoded by NZ_CP072255_1_2149.
- L-Alanine + ATP + UDP-N-acetylmuramate => ADP + H+ + Phosphate + UDP-N-acetylmuramoyl-L-alanine in the cytosol. UDP-N-acetylmuramoyl-L-alanine synthetase (EC 6.3.2.8), encoded by NZ_CP072255_1_3195.
- ATP + D-Glutamate + UDP-N-acetylmuramoyl-L-alanine => ADP + H+ + Phosphate + UDP-N-acetylmuramoyl-L-alanyl-D-glutamate in the cytosol. UDP-N-acetylmuramoyl-L-alanyl-D-glutamate synthetase (EC 6.3.2.9), encoded by NZ_CP072255_1_3192.
- Meso-2,6-Diaminoheptanedioate + ATP + UDP-N-acetylmuramoyl-L-alanyl-D-glutamate => ADP + H+ + Phosphate + UDP-N-acetylmuramoyl-L-alanyl-D-gamma-glutamyl-meso-2,6-diaminopimelate in the cytosol. UDP-N-acetylmuramoyl-L-alanyl-D-glutamyl-meso-2,6-diaminopimelate synthetase (EC 6.3.2.13), encoded by NZ_CP072255_1_3190.
- DTTP + D-Glucose 1-phosphate + H+ => DTDPglucose + Diphosphate in the cytosol. Glucose-1-phosphate thymidylyltransferase (EC 2.7.7.24), encoded by NZ_CP072255_1_2624.
- DTDPglucose => DTDP-4-dehydro-6-deoxy-D-glucose + H2O in the cytosol. DTDPglucose 4,6-dehydratase (EC 4.2.1.46), encoded by NZ_CP072255_1_1226 or NZ_CP072255_1_2623 or NZ_CP072255_1_778.
- DTDP-4-dehydro-6-deoxy-D-glucose => DTDP-4-dehydro-6-deoxy-L-mannose in the cytosol. DTDP-4-dehydrorhamnose 3,5-epimerase (EC 5.1.3.13), encoded by NZ_CP072255_1_1664.
- DTDP-4-dehydro-6-deoxy-L-mannose + H+ + Nicotinamide adenine dinucleotide phosphate - reduced => DTDP-L-rhamnose + Nicotinamide adenine dinucleotide phosphate in the cytosol. DTDP-4-dehydrorhamnose reductase (EC 1.1.1.133), encoded by NZ_CP072255_1_477 or NZ_CP072255_1_480.
- D-Fructose 6-phosphate + L-Glutamine => D-Glucosamine 6-phosphate + L-Glutamate in the cytosol. Glutamine-fructose-6-phosphate transaminase (EC 2.6.1.16), encoded by NZ_CP072255_1_1795.
- D-Glucosamine 1-phosphate <=> D-Glucosamine 6-phosphate in the cytosol. Phosphoglucosamine mutase (EC 5.4.2.10), no gene assigned.
- D-Glutamate <=> L-Glutamate in the cytosol. Glutamate racemase (EC 5.1.1.3), encoded by NZ_CP072255_1_3051.
- GDP + H+ + D-Mannose 1-phosphate => GDP-D-mannose + Phosphate in the cytosol. Mannose-1-phosphate guanylyltransferase (GDP) (EC 2.7.7.22), encoded by NZ_CP072255_1_1298 or NZ_CP072255_1_3818.
- GDP-D-mannose + H2O => GDP + H+ + D-Mannose in the cytosol. GDP-mannose mannosyl hydrolase, no gene assigned.
- H2O + 1D-myo-Inositol 1-phosphate => Myo-Inositol + Phosphate in the cytosol. Myo-inositol 1-phosphatase (EC 3.1.3.25), encoded by NZ_CP072255_1_3263.
- H2O + Undecaprenyl diphosphate => H+ + Phosphate + Undecaprenyl phosphate in the cytosol. Undecaprenyl-diphosphatase, encoded by NZ_CP072255_1_3544 or NZ_CP072255_1_528.
- Undecaprenyl phosphate + Uridine 5''-diphospho-{beta}-4-deoxy-4-amino-L-arabinose => Undecaprenyl phosphate-4-amino-4-deoxy-L-arabinose + UDP in the cytosol. Undecaprenyl phosphate 4-amino-4-deoxy L-arabinose synthase, encoded by NZ_CP072255_1_615.
- H2O + Undecaprenyl diphosphate => H+ + Phosphate + Undecaprenyl phosphate in the extracellular space. Undecaprenyl-diphosphatase (periplasm), encoded by NZ_CP072255_1_3544.
- H2O + Undecaprenyl diphosphate => H+ + Phosphate + Undecaprenyl phosphate in the periplasm. Undecaprenyl-diphosphatase (periplasm), encoded by NZ_CP072255_1_3544 or NZ_CP072255_1_528.
- UDPgalactose => UDP-D-galacto-1,4-furanose in the cytosol. UDPgalactopyranose mutase (EC 5.4.99.9), no gene assigned.
- H2O + 2 Nicotinamide adenine dinucleotide + UDPglucose => 3 H+ + 2 Nicotinamide adenine dinucleotide - reduced + UDP-D-glucuronate in the cytosol. UDPglucose 6-dehydrogenase (EC 1.1.1.22), encoded by NZ_CP072255_1_1665 or NZ_CP072255_1_1801.

Genes: NZ_CP072255_1_3687, NZ_CP072255_1_3989, NZ_CP072255_1_586, NZ_CP072255_1_2924, NZ_CP072255_1_3732, NZ_CP072255_1_1772, NZ_CP072255_1_3733, NZ_CP072255_1_3059, NZ_CP072255_1_154, NZ_CP072255_1_2075, NZ_CP072255_1_1008, NZ_CP072255_1_3325, NZ_CP072255_1_3741, NZ_CP072255_1_2624, NZ_CP072255_1_1795, NZ_CP072255_1_3051, NZ_CP072255_1_1298, NZ_CP072255_1_3818, NZ_CP072255_1_3263, NZ_CP072255_1_3191, NZ_CP072255_1_1664, NZ_CP072255_1_477, NZ_CP072255_1_480, NZ_CP072255_1_1226, NZ_CP072255_1_2623, NZ_CP072255_1_778, NZ_CP072255_1_3190, NZ_CP072255_1_2593, NZ_CP072255_1_3194, NZ_CP072255_1_3192, NZ_CP072255_1_3195, NZ_CP072255_1_2149, NZ_CP072255_1_3544, NZ_CP072255_1_528, NZ_CP072255_1_1665, NZ_CP072255_1_1801, NZ_CP072255_1_3082, NZ_CP072255_1_615

Subsystem: Cell Envelope Biosynthesis